SRR9205884.asm1 (Gibbons-Lab/2021_microbiome_course_data): Transport of unknown mechanism
Organism: an organism or community that the file does not name
3 reactions.
The model file names no subsystems; reactions are grouped by the subsystem or pathway that their identifiers have in BiGG, VMH, KEGG or MetaCyc, so a group may be only a fragment of its pathway.

- Biotin [cytosol] ⇌ Biotin [extracellular space]. Release of biotin across the basolatral membrane, no gene assigned.
- Hydroxylamine [extracellular space] → Hydroxylamine [cytosol]. HAMt, no gene assigned.
- Isobutanol [cytosol] → Isobutanol [extracellular space]. IBTOLt, no gene assigned.